# Degradation of aromatic compounds - Mycoplasma anserisalpingitidis
KEGG pathway mans01220
Organism: Mycoplasma anserisalpingitidis (Prokaryotes > Bacteria > Mycoplasmatota > Mycoplasma)
Derived from the reference map by orthology, which does not show that the pathway is active here.
Only part of this genome's gene assignments is listed here.
Class: Pathway map

Reactions:
- 1-Hydroxymethylnaphthalene => 1-Naphthaldehyde. 1-Hydroxymethylnaphthalene + NAD+ <=> 1-Naphthaldehyde + NADH + H+ (R06917, EC 1.1.1.1). Catalysed by alcohol dehydrogenase, propanol-preferring: adhP (FRW55_03275).
- (2-Naphthyl)methanol => 2-Naphthaldehyde. (2-Naphthyl)methanol + NAD+ <=> 2-Naphthaldehyde + NADH + H+ (R06927, EC 1.1.1.1). Catalysed by alcohol dehydrogenase, propanol-preferring: adhP.
